Dechloromonas_aromatica_RCB_SEED_model (elenagasl/regolith-fertilization-models): Benzoate degradation
Organism: Dechloromonas aromatica RCB
8 reactions and 8 genes.
The model file names no subsystems; reactions are grouped by the subsystem or pathway that their identifiers have in BiGG, VMH, KEGG or MetaCyc, so a group may be only a fragment of its pathway.

1. 2,3-dihydroxybenzenesulfonate 2,3-dioxygenase, EC 1.13.11.2
   H2O + O2 + 3-Sulfocatechol <=> 2 H+ + Sulfite + 2-Hydroxymuconate  (cytosol_0)
   Genes: fig|159087.6.peg.2755 or fig|159087.6.peg.3790 or fig|159087.6.peg.3773

2. rxn11610, EC 3.7.1.-
   H2O + 4-Carboxy-2-hydroxymuconate semialdehyde <=> Formate + H+ + 4-Methylene-2-oxoglutarate  (cytosol_0)
   Genes: fig|159087.6.peg.1669

3. benzoate 1,2-dioxygenase, EC 1.14.12.10
   NADH + O2 + H+ + Benzoate => NAD + cis-1,2-dihydroxybenzoate  (cytosol_0)
   Genes: fig|159087.6.peg.2758 or fig|159087.6.peg.2757

4. 1R 6S 1 6 dihydroxycyclohexa 2 4 diene 1 carboxylate NAD plus oxidoreductase decarboxylating, EC 1.3.1.25
   NAD + cis-1,2-dihydroxybenzoate => NADH + CO2 + Catechol  (cytosol_0)
   Genes: fig|159087.6.peg.2760

5. Catechol:oxygen 2,3-oxidoreductase(decyclizing), EC 1.13.11.2
   O2 + Catechol <=> H+ + 2-Hydroxymuconic semialdehyde  (cytosol_0)
   Genes: fig|159087.6.peg.3790 or fig|159087.6.peg.2755 or fig|159087.6.peg.3773

6. 4-Carboxymuconolactone carboxy-lyase, EC 4.1.1.44
   H+ + 4-Carboxymuconolactone => CO2 + 3-oxoadipate-enol-lactone  (cytosol_0)
   Genes: fig|159087.6.peg.2910

7. rxn03873, EC 3.7.1.-, 3.7.1.21
   2 H2O + 6-Ketoxycyclohex-1-ene-1-carboxyl-CoA <=> H+ + 3-Hydroxypimelyl-CoA  (cytosol_0)
   Genes: fig|159087.6.peg.1669

8. rxn03898, EC 1.14.12.10
   NADPH + O2 + H+ + Benzoate => NADP + cis-1,2-dihydroxybenzoate  (cytosol_0)
   Genes: fig|159087.6.peg.2758 or fig|159087.6.peg.2757

Genes: fig|159087.6.peg.3790, fig|159087.6.peg.2755, fig|159087.6.peg.3773, fig|159087.6.peg.2760, fig|159087.6.peg.1669, fig|159087.6.peg.2758, fig|159087.6.peg.2757, fig|159087.6.peg.2910